One subsystem of 1496.17314.PATRIC.KEGGprot.bhi (csbl/cdifficile_diet_interactions), a genome-scale metabolic model of an organism or community that the file does not name: 15 reactions and 22 genes.
The model file names no subsystems; reactions are grouped by the subsystem or pathway that their identifiers have in BiGG, VMH, KEGG or MetaCyc, so a group may be only a fragment of its pathway.
Gene identifiers with a prefix, such as alq:C7Y71_000395, appear to be sequence matches in KEGG and can belong to other species.

reaction | equation | compartment | EC | gene rule | PMID
L-Arogenate hydro-lyase (decarboxylating) | Pretyrosine + H+ -> L-Phenylalanine + H2O + CO2 | cytosol | 4.2.1.51, 4.2.1.91 | alq:C7Y71_000395 or cdc:CD196_1756 or bbay:A4V04_08065 or fva:FV113G1_16900 | -
L-arogenate:2-oxoglutarate aminotransferase | Oxaloacetate + Pretyrosine <-> L-Aspartate + Prephenate | cytosol | 2.6.1.57, 2.6.1.78 | cdf:CD630_23820 or mdv:C5Q96_00430 | -
Prephenate Dehydratase | Prephenate + H+ -> Phenylpyruvate + H2O + CO2 | cytosol | 4.2.1.51, 4.2.1.91 | alq:C7Y71_000395 or cdc:CD196_1756 or bbay:A4V04_08065 or fva:FV113G1_16900 | -
Prephenate Dehydrogenase | NAD + Prephenate -> NADH + CO2 + p-hydroxyphenylpyruvate | cytosol | 1.3.1.12 | cdf:CD630_18390 | -
Shikimate 5-Dehydrogenase | Shikimate + NADP <-> 3-Dehydroshikimate + NADPH + H+ | cytosol | 1.1.1.25, 1.1.1.282 | ptp:RCA23_c30470 or fpla:A4U99_01790 or roc:HF520_09420 or cdf:CD630_18370 or cdf:CD630_27080 | -
3-DEHYDROQUINATE-DEHYDRATASE-RXN | 5-Dehydroquinate <-> H2O + 3-Dehydroshikimate | cytosol | 4.2.1.10 | cdf:CD630_22170 | -
Dahpsyn-Rxn.N | H2O + Phosphoenolpyruvate + D-Erythrose4-phosphate -> Phosphate + DAHP | cytosol | 2.5.1.54, 4.1.2.15 | cdc:CD196_1752 or cdf:CD630_14530 | -
3-Dehydroquinate-Synthase-Rxn.D | DAHP -> 5-Dehydroquinate + Phosphate | cytosol | 4.2.3.4 | cdf:CD630_18330 | -
ATP:shikimate 3-phosphotransferase | ATP + Shikimate <-> ADP + H+ + 3-phosphoshikimate | cytosol | 2.7.1.71 | cdf:CD630_18380 | -
3-Phosphoshikimate 1-Carboxyvinyltransferase | 3-phosphoshikimate + Phosphoenolpyruvate -> 5-O--1-Carboxyvinyl-3-phosphoshikimate + Phosphate | cytosol | 2.5.1.19 | cdc:CD196_1754 | -
Chorismate Synthase | 5-O--1-Carboxyvinyl-3-phosphoshikimate -> Phosphate + Chorismate | cytosol | 4.2.3.5 | cdf:CD630_18350 | -
ANS | Chorismate + L-Glutamine -> Anthranilate + Pyruvate + L-Glutamate + H+ | cytosol | 4.1.3.27 | sen:SACE_5354 | -
ANPRT | Anthranilate + PRPP -> N-5-phosphoribosyl-anthranilate + PPi + H+ | cytosol | 2.4.2.18 | daa:AKL17_1428 | -
Chorismate Pyruvate-Lyase (Amino-Accepting; Anthranilate-Forming) | NH3 + Chorismate -> H2O + Pyruvate + H+ + Anthranilate | cytosol | 4.1.3.27 | sen:SACE_5354 | -
Chorismate Mutase | Chorismate -> Prephenate | cytosol | 5.4.99.5 | jar:G7057_06415 or cdc:CD196_1756 | -

Genes: alq:C7Y71_000395, cdc:CD196_1756, bbay:A4V04_08065, fva:FV113G1_16900, cdf:CD630_18330, cdf:CD630_23820, mdv:C5Q96_00430, cdc:CD196_1754, sen:SACE_5354, ptp:RCA23_c30470, fpla:A4U99_01790, roc:HF520_09420, cdf:CD630_18370, cdf:CD630_27080, cdc:CD196_1752, cdf:CD630_14530, cdf:CD630_18350, cdf:CD630_18380, cdf:CD630_18390, cdf:CD630_22170, jar:G7057_06415, daa:AKL17_1428

Subsystem: Phenylalanine, tyrosine and tryptophan biosynthesis